Sulfur cycle - Corynebacterium glutamicum AR1
KEGG pathway cgq01320
Organism: Corynebacterium glutamicum AR1 (Prokaryotes > Bacteria > Actinomycetota > Corynebacterium)
The steps and any description are KEGG's general ones. This genome's genes are matched to them by orthology.
Only part of this genome's gene assignments is listed here.
Class: Pathway map

Assimilatory sulfate reduction, sulfate => H2S (module M00176, partly present)
(1) Sulfate => Adenylyl sulfate. ATP + Sulfate <=> Diphosphate + Adenylyl sulfate (R00529, EC 2.7.7.4). Catalysed by sulfate adenylyltransferase subunit 1: CGLAR1_13475; sulfate adenylyltransferase subunit 2: CGLAR1_13480.
(2) Adenylyl sulfate => 3'-Phosphoadenylyl sulfate. Reaction R00509.
(3) 3'-Phosphoadenylyl sulfate => Sulfite. Thioredoxin + 3'-Phosphoadenylyl sulfate <=> Thioredoxin disulfide + Sulfite + Adenosine 3',5'-bisphosphate (R02021, EC 1.8.4.8). Catalysed by phosphoadenosine phosphosulfate reductase: CGLAR1_13485.
(4) Sulfite => Hydrogen sulfide. Hydrogen sulfide + 6 Oxidized ferredoxin + 3 H2O <=> Sulfite + 6 Reduced ferredoxin + 6 H+ (R00859, EC 1.8.7.1). Catalysed by sulfite reductase (ferredoxin): CGLAR1_13490.

Further reactions
  Hydrogen sulfide => L-Cysteine. O-Acetyl-L-serine + Hydrogen sulfide <=> L-Cysteine + Acetate (R00897, EC 2.5.1.47). Catalysed by cysteine synthase: CGLAR1_12160.

Modules complete in this genome
  Cysteine biosynthesis, serine => cysteine (M00021)
